One subsystem of 143387.63 (emmamglass/Bacterial_Pathogens_GENRE_Database), a genome-scale metabolic model of Fusobacterium necrophorum subsp. funduliforme: 11 reactions and 13 genes.
The model file names no subsystems; reactions are grouped by the subsystem or pathway that their identifiers have in BiGG, VMH, KEGG or MetaCyc, so a group may be only a fragment of its pathway.
Gene identifiers with a prefix, such as snu:SPNA45_01674, appear to be sequence matches in KEGG and can belong to other species.

1. Phosphogluconate Dehydrogenase (Decarboxylating), EC 1.1.1.351, 1.1.1.44
   NADP + 6-Phospho-D-gluconate <=> NADPH + CO2 + D-Ribulose5-phosphate  (cytosol)
   Genes: snu:SPNA45_01674

2. 5-phosphoribose isomerase, EC 5.3.1.6
   ribose-5-phosphate <=> D-Ribulose5-phosphate  (cytosol)
   Genes: fnf:BSQ88_03820 or mos:AXE82_00295

3. Erythrose-4-Phosphate Epimerase, EC 5.1.3.1
   D-Ribulose5-phosphate <=> D-Xylulose5-phosphate  (cytosol)
   Genes: fnf:BSQ88_07575

4. Transketolase, EC 2.2.1.1
   D-Xylulose5-phosphate + alpha-D-Ribose 5-phosphate <=> Sedoheptulose7-phosphate + Glyceraldehyde3-phosphate  (cytosol)
   Genes: fnf:BSQ88_09525 or fnf:BSQ88_09520

5. 2-Deoxy-D-Ribose-5-Phosphate Acetaldehyde-Lyase (D-Glyceraldehyde-3-Phosphate-Forming), EC 4.1.2.4
   deoxyribose-5-phosphate <=> Acetaldehyde + Glyceraldehyde3-phosphate  (cytosol)
   Genes: fnf:BSQ88_00265

6. D-Fructose 6-phosphate:D-glyceraldehyde-3-phosphate glycolaldehyde transferase, EC 2.2.1.1
   D-Xylulose5-phosphate + D-Erythrose4-phosphate <=> 6-O-phosphonato-beta-D-fructofuranose + Glyceraldehyde3-phosphate  (cytosol)
   Genes: fnf:BSQ88_09525 or fnf:BSQ88_09520

7. Phosphoglucomutase, EC 5.4.2.2, 5.4.2.7
   Ribose 1-phosphate <=> alpha-D-Ribose 5-phosphate  (cytosol)
   Genes: salx:SALLE_v1c03860 or cia:BEN51_10250 or fnf:BSQ88_05965

8. 2-Deoxy-D-ribose 1-phosphate 1,5-phosphomutase, EC 5.4.2.7
   deoxyribose-1-phosphate <=> deoxyribose-5-phosphate  (cytosol)
   Genes: cia:BEN51_10250

9. Deoxyribokinase, EC 2.7.1.15
   ADP + H+ + deoxyribose-5-phosphate <=> Thyminose + ATP  (cytosol)
   Genes: pam:PANA_0543 or mbj:KQ51_01759

10. Ribokinase, EC 2.7.1.15
   D-Ribose + ATP <=> ADP + H+ + ribose-5-phosphate  (cytosol)
   Genes: pam:PANA_0543 or mbj:KQ51_01759

11. 5-phosphoribose pyrophosphorylase, EC 2.7.6.1
   ATP + ribose-5-phosphate <=> AMP + H+ + PRPP  (cytosol)
   Genes: fnf:BSQ88_01390

Subsystem: Pentose phosphate pathway